RPMI_8226 (SysBioChalmers/EnzymeConstrained_humanModels): Transport reactions (part 9 of 10)
Organism: Homo sapiens
1962 reactions and 330 genes.

1625. Intracellular Transport of 1-Gamma-Linolenoyl-Cholesterol, Cholesterol-Ester (18:3, Delta 6, 9, 12)
   1-Gamma-Linolenoyl-Cholesterol, Cholesterol-Ester (18:3, Delta 6, 9, 12) [cytosol] <=> 1-Gamma-Linolenoyl-Cholesterol, Cholesterol-Ester (18:3, Delta 6, 9, 12) [lysosome]

1626. Transport of 1-Gamma-Linolenoyl-Cholesterol, Cholesterol-Ester (18:2, Delta 9, 12)
   1-Linoleoyl-Cholesterol, Cholesterol-Ester (18:2, Delta 9, 12) [extracellular] <=> 1-Linoleoyl-Cholesterol, Cholesterol-Ester (18:2, Delta 9, 12) [cytosol]

1627. Intracellular Transport of 1-Linoleoyl-Cholesterol, Cholesterol-Ester (18:2, Delta 9, 12)
   1-Linoleoyl-Cholesterol, Cholesterol-Ester (18:2, Delta 9, 12) [cytosol] <=> 1-Linoleoyl-Cholesterol, Cholesterol-Ester (18:2, Delta 9, 12) [lysosome]

1628. Transport of 1-Vaccenoyl-Cholesterol, Cholesterol-Ester (18:1, Delta 11)
   1-Vaccenoyl-Cholesterol, Cholesterol-Ester (18:1, Delta 11) [extracellular] <=> 1-Vaccenoyl-Cholesterol, Cholesterol-Ester (18:1, Delta 11) [cytosol]

1629. Intracellular Transport of 1-Vaccenoyl-Cholesterol, Cholesterol-Ester (18:1, Delta 11)
   1-Vaccenoyl-Cholesterol, Cholesterol-Ester (18:1, Delta 11) [cytosol] <=> 1-Vaccenoyl-Cholesterol, Cholesterol-Ester (18:1, Delta 11) [lysosome]

1630. Transport of 1-Timnodnoyl-Cholesterol, Cholesterol-Ester (20:5, Delta 5, 8, 11, 14, 17)
   1-Timnodnoyl-Cholesterol, Cholesterol-Ester (20:5, Delta 5,8,11,14,17) [extracellular] <=> 1-Timnodnoyl-Cholesterol, Cholesterol-Ester (20:5, Delta 5,8,11,14,17) [cytosol]

1631. Intracellular Transport of 1-Timnodnoyl-Cholesterol, Cholesterol-Ester (20:5, Delta 5, 8, 11, 14, 17)
   1-Timnodnoyl-Cholesterol, Cholesterol-Ester (20:5, Delta 5,8,11,14,17) [cytosol] <=> 1-Timnodnoyl-Cholesterol, Cholesterol-Ester (20:5, Delta 5,8,11,14,17) [lysosome]

1632. Transport of Cholesteryl Arachidonate, Cholesterol-Ester (20:4, Delta 5, 8, 11, 14)
   Cholesteryl Arachidonate, Cholesterol-Ester (20:4, Delta 5,8,11,14) [extracellular] <=> Cholesteryl Arachidonate, Cholesterol-Ester (20:4, Delta 5,8,11,14) [cytosol]

1633. Intracellular Transport of Cholesteryl Arachidonate, Cholesterol-Ester (20:4, Delta 5, 8, 11, 14)
   Cholesteryl Arachidonate, Cholesterol-Ester (20:4, Delta 5,8,11,14) [cytosol] <=> Cholesteryl Arachidonate, Cholesterol-Ester (20:4, Delta 5,8,11,14) [lysosome]

1634. Transport of Cholesteryl Docosahexanoate, Cholesterol-Ester (22:6, Delta 4, 7, 10, 13, 16, 19)
   Cholesteryl Docosahexanoate, Cholesterol-Ester (22:6, Delta 4,7,10,13,16,19) [extracellular] <=> Cholesteryl Docosahexanoate, Cholesterol-Ester (22:6, Delta 4,7,10,13,16,19) [cytosol]

1635. Intracellular Transport of Cholesteryl Docosahexanoate, Cholesterol-Ester (22:6, Delta 4, 7, 10, 13, 16, 19)
   Cholesteryl Docosahexanoate, Cholesterol-Ester (22:6, Delta 4,7,10,13,16,19) [cytosol] <=> Cholesteryl Docosahexanoate, Cholesterol-Ester (22:6, Delta 4,7,10,13,16,19) [lysosome]

1636. Transport of Dodecanedioyl Carnitine
   Dodecanedioyl Carnitine [extracellular] <=> Dodecanedioyl Carnitine [cytosol]

1637. Transport of 3Alpha, 7Alpha, 12Alpha-Trihydroxy-5Beta-Cholestanoate, Sodium Symport
   3alpha,7alpha,12alpha-trihydroxy-5beta-cholestanate [cytosol] + Na+ [cytosol] <=> Na+ [extracellular] + 3alpha,7alpha,12alpha-trihydroxy-5beta-cholestanate [extracellular]
   Genes: SLC10A1
   Evidence: PMID 19498215

1638. Transport of Phenylpyruvate via Proton Symport
   H+ [extracellular] + phenylpyruvate [extracellular] <=> H+ [cytosol] + phenylpyruvate [cytosol]
   Genes: SLC16A7 or SLC16A3 or SLC16A1
   Evidence: PMID 4418160

1639. Transport of Phenylpyruvate via Proton Symport, Mitochondrial
   H+ [mitochondria] + phenylpyruvate [mitochondria] <=> H+ [cytosol] + phenylpyruvate [cytosol]
   Genes: MPC1 and MPC2
   Evidence: PMID 22883228, 25748677

1640. Transport of 12-Hydroperoxyeicosa-5, 8, 10, 14-Tetraenoate, by Diffusion
   12(S)-HPETE [extracellular] => 12(S)-HPETE [cytosol]
   Evidence: PMID 17494091, 17164132, 8593700

1641. 1-Alkyl 2-Acylglycerol 3-Phosphocholine Transport, EC 3.6.3.44, 3.6.3.1
   1-alkyl-2-lysoglycerol-3-phosphocholine [cytosol] + ATP [cytosol] + H2O [cytosol] => 1-alkyl-2-lysoglycerol-3-phosphocholine [extracellular] + ADP [cytosol] + H+ [cytosol] + Pi [cytosol]
   Genes: ATP8B2 or ATP10A
   Evidence: PMID 9070263, 11355874, 25947375

1642. Transport of 15-Hydroxy- (8Z, 11Z, 13E)-Eicosatrienoate, Active
   ATP [cytosol] + H2O [cytosol] + 15(S)-HETrE [extracellular] => 15(S)-HETrE [cytosol] + ADP [cytosol] + H+ [cytosol] + Pi [cytosol]
   Genes: SLC27A5 or SLC27A1 or SLC27A2 or SLC27A3 or SLC27A4
   Evidence: PMID 16868315, 17901542, 17495600

1643. Transport of 1-Alkyl 2-Acteylglycerol 3-Phosphocholine, EC 3.6.3.44, 3.6.3.1
   2-acetyl-1-alkyl-sn-glycero-3-phosphocholine [cytosol] + ATP [cytosol] + H2O [cytosol] => 2-acetyl-1-alkyl-sn-glycero-3-phosphocholine [extracellular] + ADP [cytosol] + H+ [cytosol] + Pi [cytosol]
   Genes: ATP8B2 or ATP10A
   Evidence: PMID 9070263, 11355874, 25947375

1644. Extracellular Transport of Digalactosylceramidesulfate, Active Transport, EC 3.6.3.44
   ATP [cytosol] + digalactosylceramidesulfate [cytosol] + H2O [cytosol] => ADP [cytosol] + digalactosylceramidesulfate [extracellular] + H+ [cytosol] + Pi [cytosol]
   Genes: ABCC1

1645. Extracellular Transport of Sphingomyeline, Active Transport, EC 3.6.3.44
   ATP [cytosol] + H2O [cytosol] + SM pool [cytosol] => ADP [cytosol] + H+ [cytosol] + Pi [cytosol] + SM pool [extracellular]
   Genes: ABCC1

1646. Transport by Glut-5 Transporter into Extracellular Space
   D-glucarate [extracellular] <=> D-glucarate [cytosol]
   Genes: SLC2A5
   Evidence: PMID 23084044

1647. 2-Hydroxyphenylacetate Proton Symport, Cytosol, EC 3.6.3.44
   2-hydroxyphenylacetate [cytosol] + H+ [cytosol] <=> H+ [extracellular] + 2-hydroxyphenylacetate [extracellular]
   Genes: SLC16A1
   Evidence: PMID 15686408

1648. Transport by Monocarboxylate Transporter-2 into Extracellular Space
   H+ [extracellular] + 2-oxobutyrate [extracellular] <=> 2-oxobutyrate [cytosol] + H+ [cytosol]
   Genes: SLC16A7
   Evidence: PMID 9786900

1649. HMR_5348
   2-oxobutyrate [cytosol] + H+ [cytosol] => 2-oxobutyrate [mitochondria] + H+ [mitochondria]
   Genes: SLC16A6 or SLC16A7 or SLC16A3 or SLC16A1
   Evidence: PMID 12107270, 12739169, 12829793, 17245649, 18375207, 8476015, 8557697, 9786900

1650. HMR_5349
   2-oxobutyrate [mitochondria] + H+ [inner mitochondria] => 2-oxobutyrate [cytosol] + H+ [mitochondria]
   Genes: SLC16A6 or SLC16A7 or SLC16A3 or SLC16A1
   Evidence: PMID 17603022, 6240978, 7876265

1651. Transport by ABCg2 into Extracellular Space, EC 3.6.3.44
   ATP [cytosol] + H2O [cytosol] + protoporphyrin [cytosol] => ADP [cytosol] + H+ [cytosol] + Pi [cytosol] + protoporphyrin [extracellular]
   Genes: ABCG2
   Evidence: PMID 20705604

1652. Tyraminium Proton Symport, Cytosol, EC 3.6.3.44
   H+ [cytosol] + tyramine [cytosol] <=> H+ [extracellular] + tyramine [extracellular]
   Genes: SLC29A4
   Evidence: PMID 16099839

1653. Tryptaminium Transport, Cytosol
   H+ [cytosol] + tryptamine [cytosol] <=> H+ [extracellular] + tryptamine [extracellular]
   Genes: SLC29A4
   Evidence: PMID 16099839, 22396231

1654. Transport by Pmat Transporter into Extracellular Space, EC 3.6.3.44
   H+ [cytosol] + N-methylsalsolinol [cytosol] <=> H+ [extracellular] + N-methylsalsolinol [extracellular]
   Genes: SLC29A4
   Evidence: PMID 26376205

1655. Transport in via Sodium Symport into Extracellular Space
   Na+ [extracellular] + selenomethionine [extracellular] => Na+ [cytosol] + selenomethionine [cytosol]
   Genes: SLC38A1 or SLC38A2 or SLC22A5 or SLC6A14
   Evidence: PMID 2723818

1656. Transport (ATP-Dependent) into Extracellular Space
   5(S)-HEPE [cytosol] + ATP [cytosol] + H2O [cytosol] => ADP [cytosol] + H+ [cytosol] + Pi [cytosol] + 5(S)-HEPE [extracellular]
   Genes: ABCC1 or ABCC4
   Evidence: PMID 18353444, 23945567

1657. Transport (ATP-Dependent) into Extracellular Space, EC 3.6.3.44
   5,15-DiHETE [cytosol] + ATP [cytosol] + H2O [cytosol] => ADP [cytosol] + H+ [cytosol] + Pi [cytosol] + 5,15-DiHETE [extracellular]
   Genes: ABCC1 or ABCC4
   Evidence: PMID 18353444, 23945567

1658. Transport (ATP-Dependent) into Extracellular Space
   15-deoxy-prostaglandin J2 [cytosol] + ATP [cytosol] + H2O [cytosol] => ADP [cytosol] + H+ [cytosol] + Pi [cytosol] + 15-deoxy-prostaglandin J2 [extracellular]
   Genes: ABCC1 or ABCC4
   Evidence: PMID 12835412, 18353444

1659. Transport (ATP-Dependent) into Extracellular Space, EC 3.6.3.44
   11-dehydro-thromboxane B2 [cytosol] + ATP [cytosol] + H2O [cytosol] => ADP [cytosol] + H+ [cytosol] + Pi [cytosol] + 11-dehydro-thromboxane B2 [extracellular]
   Genes: ABCC1 or ABCC4
   Evidence: PMID 12835412, 18353444

1660. Transport by Atb Binding Cassette Transporter ABCc2 into Extracellular Space
   ATP [cytosol] + coproporphyrin III [cytosol] + H2O [cytosol] => ADP [cytosol] + coproporphyrin III [extracellular] + H+ [cytosol] + Pi [cytosol]
   Genes: ABCB6
   Evidence: PMID 19656454, 25573285

1661. Transport by Ent1/Ent2 into Extracellular Space
   quinonoid dihydrobiopterin [extracellular] <=> quinonoid dihydrobiopterin [cytosol]
   Genes: SLC29A1 or SLC29A2
   Evidence: PMID 20956085

1662. Export Mediated by ATP Binding Cassette (ABC) Transporters, EC 3.6.3.44
   ATP [cytosol] + H2O [cytosol] + sphingosine-1-phosphate [cytosol] => ADP [cytosol] + H+ [cytosol] + Pi [cytosol] + sphingosine-1-phosphate [extracellular]
   Genes: ABCC1

1663. Uptake via Octn2 Transporter into Extracellular Space
   Na+ [extracellular] + hexadecenoylcarnitine(9) [extracellular] => hexadecenoylcarnitine(9) [cytosol] + Na+ [cytosol]
   Genes: SLC1A5 or SLC22A5
   Evidence: PMID 9685390, 11306651

1664. Transport As Vitamin D
   calcitriol [extracellular] => calcitriol [cytosol]
   Genes: SCARB1

1665. HMR 2127
   calcitriol [cytosol] <=> calcitriol [mitochondria]

1666. HMR_2141, EC 1.14.13.126
   calcitriol + H+ + NADPH + O2 => calcitetrol + H2O + NADP+  (mitochondria)
   Genes: CYP24A1

1667. Transport of Succinic Semialdehyde, Mitochondrial
   succinate semialdehyde [mitochondria] <=> succinate semialdehyde [cytosol]

1668. Transport of Succinic Semialdehyde, Extracellular Space, EC 3.1.2.2
   succinate semialdehyde [cytosol] <=> succinate semialdehyde [extracellular]

1669. Transport of 5Alpha-Androstane-3, 17-Dione, Endoplasmatic Reticulum
   5alpha-androstane-3,17-dione [endoplasmic reticulum] + ATP [cytosol] + H2O [cytosol] => 5alpha-androstane-3,17-dione [cytosol] + ADP [cytosol] + H+ [cytosol] + Pi [cytosol]
   Evidence: PMID 15290871

1670. Assumed Passive Diffusion into Extracellular Space
   aminoacetone [extracellular] <=> aminoacetone [cytosol]

1671. Transport of Cocaine
   cocaine [extracellular] <=> cocaine [cytosol]

1672. Transport of Cocaine, Endoplasmic Reticulum
   cocaine [cytosol] <=> cocaine [endoplasmic reticulum]

1673. Dopamine 4-O-Glucuronide Transport, EC 3.6.3.44
   ATP [cytosol] + H2O [cytosol] + Dopamine-4-O-Glucuronide [cytosol] => ADP [cytosol] + H+ [cytosol] + Pi [cytosol] + Dopamine-4-O-Glucuronide [extracellular]
   Genes: ABCC1

1674. Dopamine 3-O-Glucuronide Transport, EC 3.6.3.44
   ATP [cytosol] + H2O [cytosol] + Dopamine-3-O-Glucuronide [cytosol] => ADP [cytosol] + H+ [cytosol] + Pi [cytosol] + Dopamine-3-O-Glucuronide [extracellular]
   Genes: ABCC1
   Evidence: PMID 8640791

1675. Transport of 5-S-Glutathionyl-L-Dopa, EC 3.6.3.44
   5-S-glutathionyl-L-dopa [cytosol] + ATP [cytosol] + H2O [cytosol] => ADP [cytosol] + H+ [cytosol] + Pi [cytosol] + 5-S-glutathionyl-L-dopa [extracellular]
   Genes: RALBP1 or ABCC1
   Evidence: PMID 9164836

1676. Transport of 5-S-Glutathionyl-Dopamine, EC 3.6.3.44
   5-S-glutathionyl-dopamine [cytosol] + ATP [cytosol] + H2O [cytosol] => ADP [cytosol] + H+ [cytosol] + Pi [cytosol] + 5-S-glutathionyl-dopamine [extracellular]
   Genes: RALBP1 or ABCC1

1677. Ganglioside Ga1 (Asialo Gm1) Endocytosis
   GA1 [extracellular] => GA1 [lysosome]

1678. Lactosylceramide Endocytosis
   Galactosyl Glucosyl Ceramide [extracellular] => Galactosyl Glucosyl Ceramide [Golgi apparatus]

1679. Ganglioside Gm1 Endocytosis
   Ganglioside Gm1 [extracellular] => Ganglioside Gm1 [lysosome]

1680. Dihydroceramide Transport, Golgi Apparatus
   dihydroceramide pool [cytosol] => dihydroceramide pool [Golgi apparatus]

1681. Dihydroceramide Transport, Endoplasmatic Reticulum
   dihydroceramide pool [cytosol] => dihydroceramide pool [endoplasmic reticulum]

1682. ADP/ATP Transporter, Golgi
   ADP [Golgi apparatus] + ATP [cytosol] => ADP [cytosol] + ATP [Golgi apparatus]

1683. Transport of Gd1B
   GD1b [cytosol] <=> GD1b [lysosome]

1684. Glucuronidated bile acid excretion (CA-24G)
   ATP [cytosol] + H2O [cytosol] + Cholic acid-24glucuronide, CA-24G [cytosol] => ADP [cytosol] + H+ [cytosol] + Pi [cytosol] + Cholic acid-24glucuronide, CA-24G [extracellular]
   Genes: ABCG2
   Evidence: PMID 10529008, 25210150

1685. Glucuronidated bile acid excretion (CDCA-24G)
   ATP [cytosol] + H2O [cytosol] + Chenodeoxycholic acid-24glucuronide, CDCA-24G [cytosol] => ADP [cytosol] + H+ [cytosol] + Pi [cytosol] + Chenodeoxycholic acid-24glucuronide, CDCA-24G [extracellular]
   Genes: ABCG2
   Evidence: PMID 10529008, 25210150

1686. Glucuronidated bile acid excretion (CDCA-3G)
   ATP [cytosol] + H2O [cytosol] + Chenodeoxycholic acid-3glucuronide, CDCA-3G [cytosol] => ADP [cytosol] + H+ [cytosol] + Pi [cytosol] + Chenodeoxycholic acid-3glucuronide, CDCA-3G [extracellular]
   Genes: ABCG2
   Evidence: PMID 10529008, 25210150

1687. Glucuronidated bile acid excretion (DCA-24g)
   ATP [cytosol] + H2O [cytosol] + Deoxycholic acid-24glucuronide, CDA-24G [cytosol] => ADP [cytosol] + H+ [cytosol] + Pi [cytosol] + Deoxycholic acid-24glucuronide, CDA-24G [extracellular]
   Genes: ABCG2
   Evidence: PMID 10529008, 25210150

1688. Glucuronidated bile acid excretion (DCA-3G)
   ATP [cytosol] + H2O [cytosol] + Deoxycholic acid-3glucuronide, CDA-3G [cytosol] => ADP [cytosol] + H+ [cytosol] + Pi [cytosol] + Deoxycholic acid-3glucuronide, CDA-3G [extracellular]
   Genes: ABCG2
   Evidence: PMID 10529008, 25210150

1689. Glucuronidated bile acid excretion (HCA-24G)
   ATP [cytosol] + H2O [cytosol] + Hyocholic acid-24glucuronide, HCA-24G [cytosol] => ADP [cytosol] + H+ [cytosol] + Pi [cytosol] + Hyocholic acid-24glucuronide, HCA-24G [extracellular]
   Genes: ABCG2
   Evidence: PMID 10529008, 25210150

1690. Glucuronidated bile acid excretion (HCA-6G)
   ATP [cytosol] + H2O [cytosol] + Hyocholic acid-6glucuronide, HCA-6G [cytosol] => ADP [cytosol] + H+ [cytosol] + Pi [cytosol] + Hyocholic acid-6glucuronide, HCA-6G [extracellular]
   Genes: ABCG2
   Evidence: PMID 10529008, 25210150

1691. Glucuronidated bile acid excretion (HDCA-24G)
   ATP [cytosol] + H2O [cytosol] + Hyodeoxycholic acid-24glucuronide, HDCA-24G [cytosol] => ADP [cytosol] + H+ [cytosol] + Pi [cytosol] + Hyodeoxycholic acid-24glucuronide, HDCA-24G [extracellular]
   Genes: ABCG2
   Evidence: PMID 10529008, 25210150

1692. Glucuronidated bile acid excretion (HDCA-6G)
   ATP [cytosol] + H2O [cytosol] + Hyodeoxycholic acid-6glucuronide, HDCA-6G [cytosol] => ADP [cytosol] + H+ [cytosol] + Pi [cytosol] + Hyodeoxycholic acid-6glucuronide, HDCA-6G [extracellular]
   Genes: ABCG2
   Evidence: PMID 10529008, 25210150

1693. Glucuronidated bile acid excretion (LCA-24G)
   ATP [cytosol] + H2O [cytosol] + Lithocholic acid-24glucuronide, CDCA-24G [cytosol] => ADP [cytosol] + H+ [cytosol] + Pi [cytosol] + Lithocholic acid-24glucuronide, CDCA-24G [extracellular]
   Genes: ABCG2
   Evidence: PMID 10529008, 25210150

1694. Glucuronidated bile acid excretion (LCA-3G)
   ATP [cytosol] + H2O [cytosol] + Lithocholic acid-3glucuronide, CDCA-3G [cytosol] => ADP [cytosol] + H+ [cytosol] + Pi [cytosol] + Lithocholic acid-3glucuronide, CDCA-3G [extracellular]
   Genes: ABCG2
   Evidence: PMID 10529008, 25210150

1695. Htmi
   H+ [inner mitochondria] => H+ [mitochondria]
   Genes: SLC25A14 or UCP2

1696. HMR_10004
   fatty acid-LD-PE pool [cytosol] => fatty acid-LD-PE pool [extracellular]

1697. HMR_10021
   heparan sulfate [Golgi apparatus] => heparan sulfate [cytosol]

1698. HMR_10023
   biomass [cytosol] => biomass [extracellular]

1699. HMR_4898
   O2 [cytosol] <=> O2 [mitochondria]

1700. HMR_3954
   aminoacetone [mitochondria] => aminoacetone [cytosol]

1701. HMR_5116
   phenylalanine [mitochondria] + H+ [inner mitochondria] => H+ [mitochondria] + phenylalanine [cytosol]

1702. HMR_4922
   CO2 [cytosol] <=> CO2 [mitochondria]
   Evidence: PMID 3888072, 911815

1703. HMR_3947
   H2O2 [cytosol] <=> H2O2 [peroxisome]

1704. HMR_4900
   O2 [cytosol] <=> O2 [peroxisome]

1705. HMR_4915
   CoA [cytosol] <=> CoA [peroxisome]
   Evidence: PMID 14598172

1706. HMR_2514
   (4Z,7Z,10Z,13Z,16Z,19Z)-docosahexaenoyl-CoA [cytosol] <=> (4Z,7Z,10Z,13Z,16Z,19Z)-docosahexaenoyl-CoA [peroxisome]

1707. HMR_4969
   nicotinamide [cytosol] <=> nicotinamide [extracellular]
   Evidence: PMID 17928533

1708. HMR_7777
   NADP+ [peroxisome] => NADP+ [cytosol]

1709. HMR_7779
   NADPH [cytosol] => NADPH [peroxisome]

1710. HMR 1095
   H+ [cytosol] <=> H+ [nucleus]

1711. Transport of NAD into Mitochondria
   NAD+ [cytosol] <=> NAD+ [mitochondria]

1712. HMR_7793
   H+ [cytosol] <=> H+ [Golgi apparatus]

1713. HMR_0025
   activation-ppara [nucleus] => activation-ppara [cytosol]
   Genes: ME1 or TRIB3 or HMGCS1 or G0S2 or SLC27A1 or GLIPR1 or RGL1 or TNFRSF21 or PLIN2 or TXNRD1
   Evidence: PMID 12505311, 14999402, 19710929, 17604218, 16476485, 18288277, 16503871, 10529898, 11330046

1714. HMR_0030
   activation-ppara [cytosol] => activation-ppara [nucleus]
   Genes: FAS or SREBF1 or SCD or CBX1 or CPT1A or ACADM or SLC27A1 or FADS2 or PLIN2 or FADS1 or ACSL1 or CPT2 or ACOX1 or PEX11A or SLC27A4 or GPD1 or FASN or LPL or PNPLA2 or DGAT1 or PDIA2 or ACACA
   Evidence: PMID 12505311, 14999402, 19710929, 17604218, 16476485, 18288277, 16503871, 10529898, 11330046

1715. HMR 9581
   guanidine [cytosol] <=> guanidine [extracellular]
   Genes: SLC22A1

1716. HMR 9582
   guanidine [extracellular] + H+ [extracellular] => guanidine [cytosol] + H+ [cytosol]
   Genes: SLC47A1

1717. HMR 9583
   metformin [cytosol] <=> metformin [extracellular]
   Genes: SLC22A1

1718. HMR 9584
   H+ [extracellular] + metformin [extracellular] => H+ [cytosol] + metformin [cytosol]
   Genes: SLC47A1

1719. HMR 0191
   tridecylic acid [extracellular] => tridecylic acid [cytosol]
   Genes: SLC27A1 or SLC27A3 or FABP5 or SLC27A4 or FABP6

1720. HMR_0195
   myristic acid [extracellular] => myristic acid [cytosol]
   Genes: SLC27A1 or SLC27A3 or FABP5 or SLC27A4 or FABP6
   Evidence: PMID 12856180, 12883891, 11023036, 1554704, 18021224, 4553030, 793184, 8725559, 8781017, 12739169

1721. HMR 0208
   physeteric acid [extracellular] => physeteric acid [cytosol]
   Genes: SLC27A1 or SLC27A3 or FABP5 or SLC27A4 or FABP6

1722. HMR_0212
   pentadecylic acid [extracellular] => pentadecylic acid [cytosol]
   Genes: SLC27A1 or SLC27A3 or FABP5 or SLC27A4 or FABP6

1723. HMR_0216
   palmitate [extracellular] => palmitate [cytosol]
   Genes: SLC27A1 or SLC27A3 or FABP5 or SLC27A4 or FABP6
   Evidence: PMID 12883891, 12856180, 11023036, 1554704, 18021224, 4553030, 793184, 8725559, 8781017, 12739169

1724. ATP-Binding Cassette (ABC) Tcdb:3.A.1.203.3
   ATP [cytosol] + H2O [cytosol] + palmitate [cytosol] => ADP [cytosol] + H+ [cytosol] + palmitate [peroxisome] + Pi [cytosol]
   Genes: ABCD1
   Evidence: PMID 18619829

1725. HMR_9678
   palmitate [peroxisome] => palmitate [cytosol]

1726. HMR_0225
   palmitolate [extracellular] => palmitolate [cytosol]
   Genes: SLC27A1 or SLC27A3 or FABP5 or SLC27A4 or FABP6
   Evidence: PMID 12856180, 12883891, 11023036, 1554704, 18021224, 4553030, 793184, 8725559, 8781017, 12739169

1727. Transport of Hexadecenoate (N-C16:1) via Carnitine Antiport, Mitochondrial, EC 2.7.1.91
   L-carnitine [mitochondria] + palmitolate [cytosol] <=> L-carnitine [cytosol] + palmitolate [mitochondria]
   Evidence: PMID 22041191

1728. HMR_8676
   L-carnitine [cytosol] <=> L-carnitine [extracellular]
   Genes: SLC22A5

1729. HMR_8677
   L-carnitine [extracellular] + Na+ [extracellular] => L-carnitine [cytosol] + Na+ [cytosol]
   Genes: SLC22A5

1730. HMR_0158
   butyryl-CoA [mitochondria] + L-carnitine [cytosol] <=> butyryl-CoA [cytosol] + L-carnitine [mitochondria]
   Genes: ELOVL5 or TAFAZZIN or LPCAT3 or LPGAT1 or MBOAT7 or ESCO1 or OXSM or AGPAT3 or SLC33A1 or ELOVL6 or ESCO2 or LPCAT4 or HYAL3
   Evidence: PMID 14598172, 6361812, 8132483

1731. HMR_2590
   L-carnitine [cytosol] => L-carnitine [mitochondria]
   Genes: SLC25A20 or SLC22A5
   Evidence: PMID 10460205, 1296165, 16288981, 17466261, 2199597, 6219439, 6361812, 8353366

1732. HMR_3026
   L-carnitine [cytosol] <=> L-carnitine [peroxisome]
   Genes: SLC22A5
   Evidence: PMID 10460205, 1296165, 16288981, 17466261, 2199597, 6219439, 6361812, 8353366

1733. HMR_2777
   L-carnitine [cytosol] <=> L-carnitine [endoplasmic reticulum]
   Genes: SLC22A5
   Evidence: PMID 10460205, 1296165, 16288981, 17466261, 2199597, 6219439, 6361812, 8353366

1734. HMR_0236
   margaric acid [extracellular] => margaric acid [cytosol]
   Genes: SLC27A1 or SLC27A3 or FABP5 or SLC27A4 or FABP6

1735. HMR_0248
   stearate [extracellular] => stearate [cytosol]
   Genes: SLC27A1 or SLC27A3 or FABP5 or SLC27A4 or FABP6
   Evidence: PMID 12883891, 12856180, 11023036, 1554704, 18021224, 4553030, 793184, 8725559, 8781017, 12739169

1736. HMR_0262
   oleate [extracellular] => oleate [cytosol]
   Genes: SLC27A1 or SLC27A3 or FABP5 or SLC27A4 or FABP6
   Evidence: PMID 12883891, 12856180, 11023036, 1554704, 18021224, 4553030, 793184, 8725559, 8781017, 12739169

1737. HMR 0278
   nonadecylic acid [extracellular] => nonadecylic acid [cytosol]
   Genes: SLC27A1 or SLC27A3 or FABP5 or SLC27A4 or FABP6

1738. HMR 0304
   mead acid [extracellular] => mead acid [cytosol]
   Genes: SLC27A1 or SLC27A3 or FABP5 or SLC27A4 or FABP6

1739. HMR 0326
   tricosanoic acid [extracellular] => tricosanoic acid [cytosol]
   Genes: SLC27A1 or SLC27A3 or FABP5 or SLC27A4 or FABP6

1740. HMR_0336
   nervonic acid [extracellular] => nervonic acid [cytosol]
   Genes: SLC27A1 or SLC27A3 or FABP5 or SLC27A4 or FABP6

1741. HMR 0344
   ximenic acid [extracellular] => ximenic acid [cytosol]
   Genes: SLC27A1 or SLC27A3 or FABP5 or SLC27A4 or FABP6

1742. HMR_0348
   linolenate [extracellular] => linolenate [cytosol]
   Genes: SLC27A1 or SLC27A3 or FABP5 or SLC27A4 or FABP6
   Evidence: PMID 12883891, 12856180, 11023036, 1554704, 18021224, 4553030, 793184, 8725559, 8781017, 12739169

1743. HMR_0352
   stearidonic acid [extracellular] => stearidonic acid [cytosol]
   Genes: SLC27A1 or SLC27A3 or FABP5 or SLC27A4 or FABP6

1744. HMR_0356
   omega-3-arachidonic acid [extracellular] => omega-3-arachidonic acid [cytosol]
   Genes: SLC27A1 or SLC27A3 or FABP5 or SLC27A4 or FABP6

1745. HMR_0444
   glycerol [cytosol] <=> glycerol [extracellular]
   Genes: AQP3 or AQP7B
   Evidence: PMID 9124577

1746. Water And Glycerol Transport by Aqp
   glycerol [extracellular] + H2O [extracellular] <=> glycerol [cytosol] + H2O [cytosol]
   Genes: AQP3

1747. HMR_0446
   glycerol [cytosol] <=> glycerol [mitochondria]
   Evidence: PMID 9124577

1748. HMR_4844, EC 2.3.1.85
   adenosine [cytosol] + inosine [extracellular] <=> adenosine [extracellular] + inosine [cytosol]
   Genes: FASN
   Evidence: PMID 1550832, 8438778

1749. HMR_5032
   adenosine [cytosol] <=> adenosine [extracellular]
   Genes: SLC29A1 or SLC29A4 or SLC29A2
   Evidence: PMID 12838422, 12006583, 14747464, 16595656, 17187757, 17279066, 7479738

1750. Adenosine Transport Cnt3
   adenosine [extracellular] + H+ [extracellular] <=> adenosine [cytosol] + H+ [cytosol]
   Genes: SLC29A4

1751. HMR_5031
   adenosine [cytosol] <=> adenosine [mitochondria]
   Genes: SLC29A1
   Evidence: PMID 12838422, 12006583, 14747464, 16595656, 17187757, 17279066, 7479738

1752. HMR_7714
   adenosine [cytosol] <=> adenosine [lysosome]
   Genes: SLC29A3

1753. HMR_5042
   inosine [cytosol] <=> inosine [extracellular]
   Genes: SLC29A1 or SLC29A2
   Evidence: PMID 12838422, 12006583, 14747464, 16595656, 17187757, 17279066, 7479738

1754. HMR_4861
   inositol [cytosol] <=> inositol [extracellular]
   Genes: SLC2A13
   Evidence: PMID 10785372, 1313850, 1992775, 3085711, 7822436, 8240303

1755. HMR_8911
   inositol [extracellular] + Na+ [extracellular] => inositol [cytosol] + Na+ [cytosol]
   Genes: SLC5A3

1756. HMR_4860
   inositol [cytosol] => inositol [endoplasmic reticulum]
   Evidence: PMID 10785372, 1313850, 1992775, 3085711, 7822436, 8240303

1757. HMR_8912
   inositol [extracellular] + 2 Na+ [extracellular] => inositol [cytosol] + 2 Na+ [cytosol]
   Genes: SLC5A3

1758. HMR_9611
   H+ [extracellular] + inositol [extracellular] => H+ [cytosol] + inositol [cytosol]
   Genes: SLC2A13

1759. HMR_4992
   creatine [cytosol] <=> creatine [extracellular]
   Genes: SLC6A8
   Evidence: PMID 11165387, 12110547, 12145274, 15918910, 3896131, 9386672

1760. HMR_8429
   creatine [extracellular] + 2 Na+ [extracellular] => creatine [cytosol] + 2 Na+ [cytosol]
   Genes: SLC6A8

1761. HMR_5987
   Fe2+ [extracellular] + H+ [extracellular] => Fe2+ [cytosol] + H+ [cytosol]
   Genes: SLC11A2 or SLC40A1
   Evidence: PMID 14530970

1762. HMR_9197
   Fe2+ [cytosol] => Fe2+ [extracellular]
   Genes: SLC40A1

1763. HMR_5420
   Fe2+ [cytosol] => Fe2+ [mitochondria]
   Genes: SLC25A37 or SLC25A28

1764. HMR_5989
   H+ [extracellular] + zinc [extracellular] => H+ [cytosol] + zinc [cytosol]
   Genes: SLC7A6 or SLC39A14 or SLC11A2 or SLC39A8 or SLC39A6 or SLC39A3 or SLC39A1 or SLC39A4 or SLC39A10
   Evidence: PMID 14530970

1765. HMR_6370
   zinc [cytosol] => zinc [extracellular]
   Genes: SLC30A1
   Evidence: PMID 12748859

1766. HMR_6241
   noradrenaline [cytosol] <=> noradrenaline [extracellular]
   Genes: SLC29A4
   Evidence: PMID 12883891

1767. HMR_6242
   2 Na+ [extracellular] + noradrenaline [extracellular] => 2 Na+ [cytosol] + noradrenaline [cytosol]
   Genes: SLC6A3

1768. HMR_7637
   2 ATP [cytosol] + 2 H2O [cytosol] + 3 noradrenaline [cytosol] => 2 ADP [cytosol] + 3 noradrenaline [extracellular] + 2 Pi [cytosol]
   Genes: SLC18A2

1769. HMR 9615
   Na+ [extracellular] + noradrenaline [extracellular] => Na+ [cytosol] + noradrenaline [cytosol]
   Genes: SLC6A3

1770. Secretion of Noradrenaline  via Secretory Vesicle (ATP Driven), EC 2.7.7.18
   ATP [cytosol] + H2O [cytosol] + noradrenaline [cytosol] => ADP [cytosol] + H+ [cytosol] + noradrenaline [extracellular] + Pi [cytosol]
   Genes: SLC18A2
   Evidence: PMID 12827358, 15383652

1771. HMR_6243
   serotonin [cytosol] <=> serotonin [extracellular]
   Genes: SLC29A4
   Evidence: PMID 12883891

1772. Serotonin Transport by Ent4
   H+ [extracellular] + serotonin [extracellular] <=> H+ [cytosol] + serotonin [cytosol]
   Genes: SLC29A4

1773. HMR_6268
   prostaglandin E1 [extracellular] => prostaglandin E1 [cytosol]
   Genes: SLCO3A1
   Evidence: PMID 12883891, 12856180, 11023036, 1554704, 18021224, 4553030, 793184, 8725559, 8781017, 12739169

1774. HMR_8934
   ATP [cytosol] + H2O [cytosol] + prostaglandin E1 [cytosol] => ADP [cytosol] + Pi [cytosol] + prostaglandin E1 [extracellular]
   Genes: ABCC4

1775. Prostaglandine E1 Transport (ATP-Dependent), EC 2.8.2.2
   ATP [cytosol] + H2O [cytosol] + prostaglandin E1 [cytosol] => ADP [cytosol] + H+ [cytosol] + Pi [cytosol] + prostaglandin E1 [extracellular]
   Genes: ABCC4
   Evidence: PMID 11447229, 12637526, 12835412

1776. HMR_6392
   ATP [cytosol] + H2O [cytosol] + sulfotaurolithocholate [cytosol] => ADP [cytosol] + Pi [cytosol] + sulfotaurolithocholate [extracellular]
   Genes: ABCC1
   Evidence: PMID 17404808

1777. HMR 9621
   Na+ [extracellular] + sulfotaurolithocholate [extracellular] => Na+ [cytosol] + sulfotaurolithocholate [cytosol]
   Genes: SLC10A6

1778. ATP-Binding Cassette (ABC) Tcdb:3.A.1.208.8
   ATP [cytosol] + H2O [cytosol] + sulfotaurolithocholate [cytosol] => ADP [cytosol] + H+ [cytosol] + Pi [cytosol] + sulfotaurolithocholate [extracellular]
   Genes: ABCC1
   Evidence: PMID 17404808

1779. HMR_6732
   dopamine [cytosol] <=> dopamine [extracellular]
   Genes: SLC29A4
   Evidence: PMID 12883891

1780. HMR_6733
   dopamine [extracellular] + 2 Na+ [extracellular] => dopamine [cytosol] + 2 Na+ [cytosol]
   Genes: SLC6A3

1781. HMR_7636
   2 ATP [cytosol] + 3 dopamine [cytosol] + 2 H2O [cytosol] => 2 ADP [cytosol] + 3 dopamine [extracellular] + 2 Pi [cytosol]
   Genes: SLC18A2

1782. HMR 9614
   dopamine [extracellular] + Na+ [extracellular] => dopamine [cytosol] + Na+ [cytosol]
   Genes: SLC6A3

1783. Secretion of Dopamine via Secretory Vesicle (ATP Driven), EC 2.1.1.6
   ATP [cytosol] + dopamine [cytosol] + H2O [cytosol] => ADP [cytosol] + dopamine [extracellular] + H+ [cytosol] + Pi [cytosol]
   Genes: SLC18A2
   Evidence: PMID 12827358, 15383652

1784. Dopa Transport by Ent4
   dopamine [extracellular] + H+ [extracellular] <=> dopamine [cytosol] + H+ [cytosol]
   Genes: SLC29A4

1785. HMR_7629, EC 3.6.3.8
   ATP [cytosol] + 2 Ca2+ [cytosol] + H2O [cytosol] => ADP [cytosol] + 2 Ca2+ [extracellular] + Pi [cytosol]
   Genes: ATP2C1 or ATP2B4 or ATP2B1 or ATP2A3 or ATP2B2 or ATP2A2 or ATP2A1

1786. Na+/Ca2+-NH4+ Antiport
   Ca2+ [extracellular] + 4 Na+ [cytosol] + NH4+ [extracellular] <=> Ca2+ [cytosol] + 4 Na+ [extracellular] + NH4+ [cytosol]
   Genes: SLC24A1
   Evidence: PMID 10484410, 10662833, 11294880, 12379639, 14770312, 9478004

1787. HMR_7631
   Ca2+ [cytosol] + K+ [cytosol] + 4 Na+ [extracellular] => Ca2+ [extracellular] + K+ [extracellular] + 4 Na+ [cytosol]
   Genes: SLC24A1

1788. HMR_7632
   Ca2+ [cytosol] + 4 Na+ [extracellular] + NH3 [cytosol] => Ca2+ [extracellular] + 4 Na+ [cytosol] + NH3 [extracellular]
   Genes: SLC24A1

1789. Ca ATPase, EC 3.6.3.6
   ATP [cytosol] + Ca2+ [cytosol] + H2O [cytosol] => ADP [cytosol] + Ca2+ [extracellular] + H+ [extracellular] + Pi [cytosol]
   Genes: ATP2B4 or ATP2B1 or ATP2B2
   Evidence: PMID 7876199, 8396145

1790. HMR_8939, EC 6.2.1.-
   Na+ [extracellular] + palmitate [extracellular] => Na+ [cytosol] + palmitate [cytosol]
   Genes: SLC27A1 or SLC27A3 or SLC27A4

1791. HMR_8940, EC 6.2.1.-
   Na+ [extracellular] + oleate [extracellular] => Na+ [cytosol] + oleate [cytosol]
   Genes: SLC27A1 or SLC27A3 or SLC27A4

1792. HMR_8941, EC 6.2.1.-
   Na+ [extracellular] + stearate [extracellular] => Na+ [cytosol] + stearate [cytosol]
   Genes: SLC27A1 or SLC27A3 or SLC27A4

1793. HMR_8947, EC 6.2.1.-
   Na+ [extracellular] + nervonic acid [extracellular] => Na+ [cytosol] + nervonic acid [cytosol]
   Genes: SLC27A1 or SLC27A3 or SLC27A4

1794. HMR_6332
   ATP [mitochondria] + dADP [cytosol] => ATP [cytosol] + dADP [mitochondria]
   Genes: SLC25A19
   Evidence: PMID 14598172

1795. HMR_7804
   dADP [mitochondria] + dCDP [cytosol] <=> dADP [cytosol] + dCDP [mitochondria]
   Genes: SLC25A19

1796. HMR_6335
   ADP [mitochondria] + dADP [cytosol] => ADP [cytosol] + dADP [mitochondria]
   Genes: SLC25A19
   Evidence: PMID 14598172

1797. HMR_7806
   dADP [mitochondria] + dGDP [cytosol] <=> dADP [cytosol] + dGDP [mitochondria]
   Genes: SLC25A19

1798. HMR_7812
   dADP [cytosol] + dUDP [mitochondria] <=> dADP [mitochondria] + dUDP [cytosol]
   Genes: SLC25A19

1799. HMR_7820
   dADP [cytosol] + dTDP [mitochondria] <=> dADP [mitochondria] + dTDP [cytosol]
   Genes: SLC25A19

1800. HMR_7831
   dADP [mitochondria] + dUTP [cytosol] => dADP [cytosol] + dUTP [mitochondria]
   Genes: SLC25A19

1801. HMR_7838
   dADP [mitochondria] + dTTP [cytosol] => dADP [cytosol] + dTTP [mitochondria]
   Genes: SLC25A19

1802. HMR_7844
   dADP [mitochondria] + dCTP [cytosol] => dADP [cytosol] + dCTP [mitochondria]
   Genes: SLC25A19

1803. HMR_7847
   dADP [mitochondria] + dGTP [cytosol] => dADP [cytosol] + dGTP [mitochondria]
   Genes: SLC25A19

1804. HMR_7854
   dADP [mitochondria] + dATP [cytosol] => dADP [cytosol] + dATP [mitochondria]
   Genes: SLC25A19

1805. HMR_7808
   dTDP [cytosol] + dUDP [mitochondria] <=> dTDP [mitochondria] + dUDP [cytosol]
   Genes: SLC25A19

1806. HMR_7818
   dGDP [cytosol] + dTDP [mitochondria] <=> dGDP [mitochondria] + dTDP [cytosol]
   Genes: SLC25A19

1807. HMR_7810
   dGDP [cytosol] + dUDP [mitochondria] <=> dGDP [mitochondria] + dUDP [cytosol]
   Genes: SLC25A19

1808. HMR_7824
   dCDP [mitochondria] + dGDP [cytosol] <=> dCDP [cytosol] + dGDP [mitochondria]
   Genes: SLC25A19

1809. HMR_7814
   dCDP [cytosol] + dUDP [mitochondria] <=> dCDP [mitochondria] + dUDP [cytosol]
   Genes: SLC25A19

1810. HMR_7822
   dCDP [cytosol] + dTDP [mitochondria] <=> dCDP [mitochondria] + dTDP [cytosol]
   Genes: SLC25A19

1811. HMR_7830
   dATP [cytosol] + dCDP [mitochondria] => dATP [mitochondria] + dCDP [cytosol]
   Genes: SLC25A19

1812. HMR_7825
   ADP [mitochondria] + dCDP [cytosol] => ADP [cytosol] + dCDP [mitochondria]
   Genes: SLC25A19

1813. HMR_7832
   dCDP [mitochondria] + dUTP [cytosol] => dCDP [cytosol] + dUTP [mitochondria]
   Genes: SLC25A19

1814. HMR_7826
   ATP [mitochondria] + dCDP [cytosol] => ATP [cytosol] + dCDP [mitochondria]
   Genes: SLC25A19

1815. HMR_7840
   dCDP [mitochondria] + dTTP [cytosol] => dCDP [cytosol] + dTTP [mitochondria]
   Genes: SLC25A19

1816. HMR_7841
   dCDP [mitochondria] + dCTP [cytosol] => dCDP [cytosol] + dCTP [mitochondria]
   Genes: SLC25A19

1817. HMR_7852
   dCDP [mitochondria] + dGTP [cytosol] => dCDP [cytosol] + dGTP [mitochondria]
   Genes: SLC25A19

1818. HMR_7815
   ATP [mitochondria] + dTDP [cytosol] => ATP [cytosol] + dTDP [mitochondria]
   Genes: SLC25A19

1819. HMR_7827
   dTDP [mitochondria] + dUTP [cytosol] => dTDP [cytosol] + dUTP [mitochondria]
   Genes: SLC25A19

1820. HMR_7816
   ADP [mitochondria] + dTDP [cytosol] => ADP [cytosol] + dTDP [mitochondria]
   Genes: SLC25A19

1821. HMR_7836
   dTDP [mitochondria] + dTTP [cytosol] => dTDP [cytosol] + dTTP [mitochondria]
   Genes: SLC25A19

1822. HMR_7848
   dATP [cytosol] + dTDP [mitochondria] => dATP [mitochondria] + dTDP [cytosol]
   Genes: SLC25A19

1823. HMR_7850
   dGTP [cytosol] + dTDP [mitochondria] => dGTP [mitochondria] + dTDP [cytosol]
   Genes: SLC25A19

1824. HMR_6334
   ATP [mitochondria] + dUDP [cytosol] => ATP [cytosol] + dUDP [mitochondria]
   Genes: SLC25A19
   Evidence: PMID 14598172

1825. HMR_7828
   dUDP [mitochondria] + dUTP [cytosol] => dUDP [cytosol] + dUTP [mitochondria]
   Genes: SLC25A19

1826. HMR_6337
   ADP [mitochondria] + dUDP [cytosol] => ADP [cytosol] + dUDP [mitochondria]
   Genes: SLC25A19
   Evidence: PMID 14598172

1827. HMR_7835
   dTTP [cytosol] + dUDP [mitochondria] => dTTP [mitochondria] + dUDP [cytosol]
   Genes: SLC25A19

1828. HMR_7839
   dATP [cytosol] + dUDP [mitochondria] => dATP [mitochondria] + dUDP [cytosol]
   Genes: SLC25A19

1829. HMR_7842
   dCTP [cytosol] + dUDP [mitochondria] => dCTP [mitochondria] + dUDP [cytosol]
   Genes: SLC25A19

1830. HMR_7849
   dGTP [cytosol] + dUDP [mitochondria] => dGTP [mitochondria] + dUDP [cytosol]
   Genes: SLC25A19

1831. HMR_7829
   dGDP [mitochondria] + dUTP [cytosol] => dGDP [cytosol] + dUTP [mitochondria]
   Genes: SLC25A19

1832. HMR_6333
   ATP [mitochondria] + dGDP [cytosol] => ATP [cytosol] + dGDP [mitochondria]
   Genes: SLC25A19
   Evidence: PMID 14598172

1833. HMR_7837
   dGDP [mitochondria] + dTTP [cytosol] => dGDP [cytosol] + dTTP [mitochondria]
   Genes: SLC25A19

1834. HMR_6336
   ADP [mitochondria] + dGDP [cytosol] => ADP [cytosol] + dGDP [mitochondria]
   Genes: SLC25A19
   Evidence: PMID 14598172

1835. HMR_7843
   dCTP [cytosol] + dGDP [mitochondria] => dCTP [mitochondria] + dGDP [cytosol]
   Genes: SLC25A19

1836. HMR_7851
   dGDP [mitochondria] + dGTP [cytosol] => dGDP [cytosol] + dGTP [mitochondria]
   Genes: SLC25A19

1837. HMR_7853
   dATP [cytosol] + dGDP [mitochondria] => dATP [mitochondria] + dGDP [cytosol]
   Genes: SLC25A19

1838. HMR_3011
   ATP [cytosol] + H2O [cytosol] + palmitoyl-CoA [cytosol] => ADP [cytosol] + palmitoyl-CoA [peroxisome] + Pi [cytosol]
   Genes: IDH3G or ABCD1 or SLC6A8 or SSR4 or BCAP31
   Evidence: PMID 18619829

1839. HMR_3013
   ATP [cytosol] + H2O [cytosol] + linoleoyl-CoA [cytosol] => ADP [cytosol] + linoleoyl-CoA [peroxisome] + Pi [cytosol]
   Genes: IDH3G or ABCD1 or SLC6A8 or SSR4 or BCAP31
   Evidence: PMID 18619829

1840. ATP-Binding Cassette (ABC) Tcdb:3.A.1.203.3
   ATP [cytosol] + H2O [cytosol] + linoleoyl-CoA [cytosol] => ADP [cytosol] + H+ [cytosol] + linoleoyl-CoA [peroxisome] + Pi [cytosol]
   Genes: ABCD1
   Evidence: PMID 18619829